MEintmetabat1091Balanced (celawson87/reverseEcology): Recycling of Peptidoglycan Amino Acids|Protein degradation
Organism: an organism or community that the file does not name
18 reactions and 3 genes.

reaction | equation | compartment | EC | gene rule | PMID
rxn12644: aminopeptidase | H2O + ala-L-Thr-L <=> L-Threonine + L-Alanine | cytoplasm | - | kb|g.236095.CDS.1014 or kb|g.236095.CDS.297 or kb|g.236095.CDS.72 | -
rxn12640: aminopeptidase | H2O + ala-L-glu-L <=> L-Alanine + L-Glutamate | cytoplasm | - | kb|g.236095.CDS.1014 or kb|g.236095.CDS.297 or kb|g.236095.CDS.72 | -
rxn12634: aminopeptidase | H2O + gly-glu-L <=> Glycine + L-Glutamate | cytoplasm | - | kb|g.236095.CDS.1014 or kb|g.236095.CDS.297 or kb|g.236095.CDS.72 | -
rxn12637: aminopeptidase | H2O + gly-asp-L <=> Glycine + L-Aspartate | cytoplasm | 3.4.13.18 | kb|g.236095.CDS.1014 or kb|g.236095.CDS.297 or kb|g.236095.CDS.72 | -
rxn12844: Gly-Cys aminopeptidase | H2O + Gly-Cys <=> Glycine + L-Cysteine | cytoplasm | 3.4.11.2 | kb|g.236095.CDS.1014 or kb|g.236095.CDS.297 or kb|g.236095.CDS.72 | -
rxn12645: aminopeptidase | H2O + gly-asn-L <=> Glycine + L-Asparagine | cytoplasm | - | kb|g.236095.CDS.1014 or kb|g.236095.CDS.297 or kb|g.236095.CDS.72 | -
rxn12845: Gly-Leu aminopeptidase | H2O + Gly-Leu <=> Glycine + L-Leucine | cytoplasm | 3.4.11.2 | kb|g.236095.CDS.1014 or kb|g.236095.CDS.297 or kb|g.236095.CDS.72 | -
rxn12641: aminopeptidase | H2O + L-alanylglycine <=> Glycine + L-Alanine | cytoplasm | 3.4.13.18 | kb|g.236095.CDS.1014 or kb|g.236095.CDS.297 or kb|g.236095.CDS.72 | -
rxn00650: membrane alanyl aminopeptidase | H2O + Cys-Gly <=> Glycine + L-Cysteine | cytoplasm | 3.4.11.2, 3.4.11.1, 3.4.11.23, 3.4.13.3 | kb|g.236095.CDS.1014 or kb|g.236095.CDS.297 or kb|g.236095.CDS.72 | -
rxn12646: aminopeptidase | H2O + Gly-Gln <=> Glycine + L-Glutamine | cytoplasm | 3.4.13.18 | kb|g.236095.CDS.1014 or kb|g.236095.CDS.297 or kb|g.236095.CDS.72 | -
rxn12846: Gly-Phe aminopeptidase | H2O + Gly-Phe <=> Glycine + L-Phenylalanine | cytoplasm | 3.4.11.2 | kb|g.236095.CDS.1014 or kb|g.236095.CDS.297 or kb|g.236095.CDS.72 | -
rxn12847: Gly-Try aminopeptidase | H2O + Gly-Tyr <=> Glycine + L-Tyrosine | cytoplasm | 3.4.11.2 | kb|g.236095.CDS.1014 or kb|g.236095.CDS.297 or kb|g.236095.CDS.72 | -
rxn12635: aminopeptidase | H2O + Gly-Met <=> Glycine + L-Methionine | cytoplasm | 3.4.13.18 | kb|g.236095.CDS.1014 or kb|g.236095.CDS.297 or kb|g.236095.CDS.72 | -
rxn12639: aminopeptidase | H2O + Ala-Gln <=> L-Alanine + L-Glutamine | cytoplasm | 3.4.13.18 | kb|g.236095.CDS.1014 or kb|g.236095.CDS.297 or kb|g.236095.CDS.72 | -
rxn12633: aminopeptidase | H2O + ala-L-asp-L <=> L-Alanine + L-Aspartate | cytoplasm | 3.4.13.18 | kb|g.236095.CDS.1014 or kb|g.236095.CDS.297 or kb|g.236095.CDS.72 | -
rxn12642: aminopeptidase | H2O + Ala-His <=> L-Alanine + L-Histidine | cytoplasm | 3.4.13.18 | kb|g.236095.CDS.1014 or kb|g.236095.CDS.297 or kb|g.236095.CDS.72 | -
rxn12638: aminopeptidase | H2O + gly-pro-L => Glycine + H+ + L-Proline | cytoplasm | - | kb|g.236095.CDS.1014 or kb|g.236095.CDS.297 or kb|g.236095.CDS.72 | -
rxn12643: aminopeptidase | H2O + Ala-Leu => L-Alanine + L-Leucine | cytoplasm | 3.4.13.18 | kb|g.236095.CDS.1014 or kb|g.236095.CDS.297 or kb|g.236095.CDS.72 | -

Genes: kb|g.236095.CDS.1014, kb|g.236095.CDS.297, kb|g.236095.CDS.72